Pathway: Biosynthesis of nucleotide sugars - Xanthomonas oryzae pv. oryzicola BLS256
KEGG pathway xor01250
Organism: Xanthomonas oryzae pv. oryzicola BLS256 (Prokaryotes > Bacteria > other Gammaproteobacteria > Xanthomonas)
The steps and any description are KEGG's general ones. This genome's genes are matched to them by orthology.
Class: Pathway map

[UDP-MurNAc biosynthesis, Fru-6P => UDP-MurNAc (module M00995, complete in this genome)]
1) D-Fructose 6-phosphate => D-Glucosamine 6-phosphate. L-Glutamine + D-Fructose 6-phosphate <=> L-Glutamate + D-Glucosamine 6-phosphate (R00768, EC 2.6.1.16). Catalysed by glutamine---fructose-6-phosphate transaminase (isomerizing): XOC_0762, glmS (XOC_3901).
2) D-Glucosamine 6-phosphate => alpha-D-Glucosamine 1-phosphate. alpha-D-Glucosamine 1-phosphate <=> D-Glucosamine 6-phosphate (R02060, EC 5.4.2.10). Catalysed by phosphoglucosamine mutase: glmM (XOC_2948).
3) alpha-D-Glucosamine 1-phosphate => N-Acetyl-alpha-D-glucosamine 1-phosphate. Acetyl-CoA + alpha-D-Glucosamine 1-phosphate <=> CoA + N-Acetyl-alpha-D-glucosamine 1-phosphate (R05332, EC 2.3.1.157). Catalysed by bifunctional UDP-N-acetylglucosamine pyrophosphorylase / glucosamine-1-phosphate N-acetyltransferase: glmU (XOC_3910).
4) N-Acetyl-alpha-D-glucosamine 1-phosphate => UDP-N-acetyl-alpha-D-glucosamine. UTP + N-Acetyl-alpha-D-glucosamine 1-phosphate <=> Diphosphate + UDP-N-acetyl-alpha-D-glucosamine (R00416, EC 2.7.7.23). Catalysed by bifunctional UDP-N-acetylglucosamine pyrophosphorylase / glucosamine-1-phosphate N-acetyltransferase: glmU.
5) UDP-N-acetyl-alpha-D-glucosamine => UDP-N-acetyl-3-(1-carboxyvinyl)-D-glucosamine. Phosphoenolpyruvate + UDP-N-acetyl-alpha-D-glucosamine <=> UDP-N-acetyl-3-(1-carboxyvinyl)-D-glucosamine + Orthophosphate (R00660, EC 2.5.1.7). Catalysed by UDP-N-acetylglucosamine 1-carboxyvinyltransferase: murA (XOC_1447).
6) UDP-N-acetyl-3-(1-carboxyvinyl)-D-glucosamine => UDP-N-acetylmuramate. UDP-N-acetylmuramate + NAD+ <=> UDP-N-acetyl-3-(1-carboxyvinyl)-D-glucosamine + NADH + H+ (R03191, EC 1.3.1.98). Catalysed by UDP-N-acetylmuramate dehydrogenase: murB (XOC_2189). Alternatively: UDP-N-acetylmuramate + NADP+ <=> UDP-N-acetyl-3-(1-carboxyvinyl)-D-glucosamine + NADPH + H+ (R03192, EC 1.3.1.98). Catalysed by UDP-N-acetylmuramate dehydrogenase: murB.

[CMP-KDO biosynthesis, ribulose-5P => CMP-KDO (module M00063, complete in this genome)]
1) D-Ribulose 5-phosphate => D-Arabinose 5-phosphate. D-Arabinose 5-phosphate <=> D-Ribulose 5-phosphate (R01530, EC 5.3.1.13). Catalysed by arabinose-5-phosphate isomerase: XOC_1444.
2) D-Arabinose 5-phosphate => 3-Deoxy-D-manno-octulosonate 8-phosphate. 3-Deoxy-D-manno-octulosonate 8-phosphate + Orthophosphate <=> Phosphoenolpyruvate + D-Arabinose 5-phosphate + H2O (R03254, EC 2.5.1.55). Catalysed by 2-dehydro-3-deoxyphosphooctonate aldolase (KDO 8-P synthase): kdsA (XOC_2796).
3) 3-Deoxy-D-manno-octulosonate 8-phosphate => 3-Deoxy-D-manno-octulosonate. 3-Deoxy-D-manno-octulosonate 8-phosphate + H2O <=> 3-Deoxy-D-manno-octulosonate + Orthophosphate (R03350, EC 3.1.3.45). Catalysed by 3-deoxy-D-manno-octulosonate 8-phosphate phosphatase (KDO 8-P phosphatase): XOC_1443.
4) 3-Deoxy-D-manno-octulosonate => CMP-3-deoxy-D-manno-octulosonate. CTP + 3-Deoxy-D-manno-octulosonate <=> Diphosphate + CMP-3-deoxy-D-manno-octulosonate (R03351, EC 2.7.7.38). Catalysed by 3-deoxy-manno-octulosonate cytidylyltransferase (CMP-KDO synthetase): kdsB (XOC_2587).

[dTDP-L-Rha biosynthesis, Glc-1P => dTDP-L-Rha (module M00793, complete in this genome)]
1) D-Glucose 1-phosphate => dTDP-glucose. dTTP + D-Glucose 1-phosphate <=> Diphosphate + dTDP-glucose (R02328, EC 2.7.7.24). Catalysed by glucose-1-phosphate thymidylyltransferase: rfbA (XOC_3845).
2) dTDP-glucose => dTDP-4-oxo-6-deoxy-D-glucose. dTDP-glucose <=> dTDP-4-oxo-6-deoxy-D-glucose + H2O (R06513, EC 4.2.1.46). Catalysed by dTDP-glucose 4,6-dehydratase: rfbB (XOC_3846).
3) dTDP-4-oxo-6-deoxy-D-glucose <=> dTDP-4-dehydro-beta-L-rhamnose (R06514, EC 5.1.3.13). Catalysed by dTDP-4-dehydrorhamnose 3,5-epimerase: rfbC (XOC_3844).
4) dTDP-4-dehydro-beta-L-rhamnose => dTDP-L-rhamnose. dTDP-L-rhamnose + NADP+ <=> dTDP-4-dehydro-beta-L-rhamnose + NADPH + H+ (R02777, EC 1.1.1.133). Catalysed by dTDP-4-dehydrorhamnose reductase: rfbD (XOC_3843).

[UDP-MurNAc biosynthesis, anhMurNAc => UDP-MurNAc (module M00996, complete in this genome)]
1) 1,6-Anhydro-N-acetyl-beta-muramate => N-Acetylmuramic acid 6-phosphate. ATP + 1,6-Anhydro-N-acetyl-beta-muramate + H2O <=> ADP + N-Acetylmuramic acid 6-phosphate (R12755, EC 2.7.1.170). Catalysed by anhydro-N-acetylmuramic acid kinase: XOC_0521.
2) N-Acetylmuramic acid 6-phosphate => N-Acetylmuramate. N-Acetylmuramic acid 6-phosphate + H2O <=> N-Acetylmuramate + Orthophosphate (R11785, EC 3.1.3.105). Catalysed by N-acetyl-D-muramate 6-phosphate phosphatase: gph (XOC_2126).
3) N-Acetylmuramate => N-Acetylmuramic acid alpha-1-phosphate. N-Acetylmuramate + ATP <=> N-Acetylmuramic acid alpha-1-phosphate + ADP (R11024, EC 2.7.1.221). Catalysed by N-acetylmuramate 1-kinase: XOC_1459.
4) N-Acetylmuramic acid alpha-1-phosphate => UDP-N-acetylmuramate. N-Acetylmuramic acid alpha-1-phosphate + UTP <=> UDP-N-acetylmuramate + Diphosphate (R11025, EC 2.7.7.99). Catalysed by N-acetyl-alpha-D-muramate 1-phosphate uridylyltransferase: XOC_1458.

[UDP-Glc biosynthesis, Glc => UDP-Glc (module M00549, complete in this genome)]
1) alpha-D-Glucose => alpha-D-Glucose 6-phosphate. ATP + alpha-D-Glucose <=> ADP + alpha-D-Glucose 6-phosphate (R01786, EC 2.7.1.2). Catalysed by glucokinase: glk (XOC_2608), glk (XOC_3255).
2) alpha-D-Glucose 6-phosphate => D-Glucose 1-phosphate. D-Glucose 1-phosphate <=> alpha-D-Glucose 6-phosphate (R00959, EC 5.4.2.2). Catalysed by phosphomannomutase / phosphoglucomutase: xanA (XOC_3841), XOC_4230.
3) D-Glucose 1-phosphate => UDP-glucose. UTP + D-Glucose 1-phosphate <=> Diphosphate + UDP-glucose (R00289, EC 2.7.7.9). Catalysed by UTP--glucose-1-phosphate uridylyltransferase: XOC_2687.

[GDP-Man biosynthesis, Fru-6P => GDP-Man (module M01000, complete in this genome)]
1) D-Fructose 6-phosphate <=> D-Mannose 6-phosphate. D-Mannose 6-phosphate <=> D-Fructose 6-phosphate (R00772, EC 5.3.1.8). Catalysed by mannose-1-phosphate guanylyltransferase / mannose-6-phosphate isomerase: xanB (XOC_3842).
2) D-Mannose 6-phosphate <=> D-Mannose 1-phosphate (R01818, EC 5.4.2.8). Catalysed by phosphomannomutase / phosphoglucomutase: xanA, XOC_4230.
3) D-Mannose 1-phosphate => GDP-mannose. GTP + D-Mannose 1-phosphate <=> Diphosphate + GDP-mannose (R00885, EC 2.7.7.13). Catalysed by mannose-1-phosphate guanylyltransferase / mannose-6-phosphate isomerase: xanB.

[UDP-GlcA/GalA biosynthesis, UDP-Glc => UDP-GlcA => UDP-GalA (module M00999, complete in this genome)]
1) UDP-glucose => UDP-glucuronate. UDP-glucose + H2O + 2 NAD+ <=> UDP-glucuronate + 2 NADH + 2 H+ (R00286, EC 1.1.1.22). Catalysed by UDPglucose 6-dehydrogenase: XOC_1774.
2) UDP-glucuronate <=> UDP-D-galacturonate (R01385, EC 5.1.3.6). Catalysed by UDP-glucuronate 4-epimerase: XOC_4226.

[UDP-GalNAcA biosynthesis, UDP-GlcNAc => UDP-GalNAcA (module M01036, partly present)]
1) UDP-N-acetyl-alpha-D-glucosamine => UDP-N-acetyl-2-amino-2-deoxy-D-glucuronate. UDP-N-acetyl-alpha-D-glucosamine + 2 NAD+ + H2O <=> UDP-N-acetyl-2-amino-2-deoxy-D-glucuronate + 2 NADH + 2 H+ (R00421, EC 1.1.1.136). Catalysed by UDP-N-acetyl-D-glucosamine/UDP-N-acetyl-D-galactosamine dehydrogenase: XOC_2570.
2) UDP-N-acetyl-2-amino-2-deoxy-D-glucuronate <=> UDP-N-acetyl-D-galactosaminuronic acid. Reaction R08706. No gene is listed for this step.
3) From the substrate of step 1: UDP-N-acetyl-alpha-D-glucosamine <=> UDP-N-acetyl-D-galactosamine. Reaction R00418. No gene is listed for this step.
4) UDP-N-acetyl-D-galactosamine => UDP-N-acetyl-D-galactosaminuronic acid. UDP-N-acetyl-D-galactosamine + 2 NAD+ + H2O <=> UDP-N-acetyl-D-galactosaminuronic acid + 2 NADH + 2 H+ (R06894, EC 1.1.1.-). Catalysed by UDP-N-acetyl-D-glucosamine/UDP-N-acetyl-D-galactosamine dehydrogenase: XOC_2570.

[Further reactions]
  alpha-D-Glucose 6-phosphate <=> D-Fructose 6-phosphate (R13199, EC 5.3.1.9). Catalysed by glucose-6-phosphate isomerase: pgi (XOC_2172).
  N-Acetyl-D-glucosamine => N-Acetyl-alpha-D-glucosamine 1-phosphate. N-Acetyl-D-glucosamine + ATP <=> N-Acetyl-alpha-D-glucosamine 1-phosphate + ADP (R08968, EC 2.7.1.162, 2.7.1.-). Catalysed by N-acetylmuramate 1-kinase: XOC_1459.
  D-Fructose => D-Fructose 6-phosphate. ATP + D-Fructose <=> ADP + D-Fructose 6-phosphate (R00760, EC 2.7.1.4). Catalysed by fructokinase: XOC_1780.

[Modules complete in this genome]
  CMP-KDO biosynthesis, ribulose-5P => CMP-KDO (M00063)
  UDP-Glc biosynthesis, Glc => UDP-Glc (M00549)
  dTDP-L-Rha biosynthesis, Glc-1P => dTDP-L-Rha (M00793)
  UDP-GlcNAc biosynthesis, prokaryotes, Fru-6P => UDP-GlcNAc (M00909)
  UDP-MurNAc biosynthesis, Fru-6P => UDP-MurNAc (M00995)
  UDP-GlcA/GalA biosynthesis, UDP-Glc => UDP-GlcA => UDP-GalA (M00999)
  UDP-MurNAc biosynthesis, anhMurNAc => UDP-MurNAc (M00996)
  GDP-Man biosynthesis, Fru-6P => GDP-Man (M01000)
